Salmonella_typhimurium_LT2_SEED_model (yw595/SEED): genome-scale metabolic model of Salmonella enterica subsp. enterica serovar Typhimurium str. LT2
File Seed99287.1.xml in the GitHub repository yw595/SEED.

The model has 1603 reactions, 1440 metabolites and 1144 genes. Metabolites by compartment: cytosol 1135, extracellular 305.

Subsystems (reactions, genes):
- Reactions with no subsystem: 789, 532
- Exchange and demand reactions: 153, 0
- Fatty Acid Biosynthesis FASII: 34, 15
- Purine conversions: 33, 20
- pyrimidine conversions: 31, 18
- Coenzyme B12 biosynthesis: 26, 17
- Folate Biosynthesis: 19, 13
- Methionine Biosynthesis: 17, 16
- KDO2-Lipid A biosynthesis: 15, 15
- Branched-Chain Amino Acid Biosynthesis: 14, 19
- TCA Cycle: 14, 19
- Heme and Siroheme Biosynthesis: 13, 10
- De Novo Purine Biosynthesis: 12, 12
- NAD and NADP cofactor biosynthesis global: 12, 14
- Pyridoxin (Vitamin B6) Biosynthesis: 10, 10
- Mevalonate Branch of Isoprenoid Biosynthesis: 10, 8
- Glutamine, Glutamate, Aspartate and Asparagine Biosynthesis: 10, 15
- Formaldehyde assimilation: Ribulose monophosphate pathway: 10, 10
- Coenzyme A Biosynthesis: 10, 10
- Histidine Biosynthesis: 9, 7
- Tryptophan synthesis: 9, 6
- Ubiquinone Biosynthesis: 8, 10
- Arginine Biosynthesis: 8, 9
- Arginine and Ornithine Degradation: 8, 8
- Riboflavin, FMN and FAD metabolism: 8, 6
- Menaquinone and Phylloquinone Biosynthesis: 8, 9
- Glycerol and Glycerol-3-phosphate Uptake and Utilization: 8, 12
- n-Phenylalkanoic acid degradation: 8, 5
- Common Pathway For Synthesis of Aromatic Compounds (DAHP synthase to chorismate): 7, 14
- Cobalamin synthesis: 7, 8
- Lysine Biosynthesis DAP Pathway: 7, 8
- Thiamin biosynthesis: 7, 6
- Sialic Acid Metabolism: 6, 6
- Methylcitrate cycle: 6, 6
- Pterin biosynthesis: 6, 2
- Inositol catabolism: 6, 5
- Inorganic Sulfur Assimilation: 6, 8
- Pyruvate metabolism I: anaplerotic reactions, PEP: 6, 14
- Polyamine Metabolism: 6, 8
- LOS core oligosaccharide biosynthesis: 6, 6
- Deoxyribose and Deoxynucleoside Catabolism: 6, 5
- D-Galacturonate Utilization: 6, 5
- Phenylalanine and Tyrosine Branches from Chorismate: 6, 5
- L-ascorbate utilization (and related gene clusters): 6, 7
- Pentose phosphate pathway: 5, 10
- D-gluconate and ketogluconates metabolism: 5, 6
- Isoleucine degradation: 5, 7
- Pyruvate metabolism II: acetyl-CoA, acetogenesis from pyruvate: 5, 5
- Glycolysis and Gluconeogenesis: 5, 8
- Proline Synthesis: 5, 5
- Glycolate, glyoxylate interconversions: 5, 2
- Isoprenoid Biosynthesis: 5, 4
- Propanediol utilization: 5, 8
- Aromatic amino acid degradation: 5, 5
- MLST: 5, 6
- Fermentations: Mixed acid: 4, 7
- D-galactarate, D-glucarate and D-glycerate catabolism: 4, 7
- dTDP-rhamnose synthesis: 4, 5
- Methylglyoxal Metabolism: 4, 5
- Sucrose Metabolism: 4, 4
- Biotin biosynthesis: 4, 5
- Threonine and Homoserine Biosynthesis: 4, 5
- L-fucose utilization: 4, 4
- Threonine degradation: 3, 3
- Acetyl-CoA fermentation to Butyrate: 3, 3
- Butanol Biosynthesis: 3, 10
- D-Tagatose and Galactitol Utilization: 3, 5
- Serine Biosynthesis: 3, 4
- Mannose Metabolism: 3, 6
- Beta-Glucoside Metabolism: 3, 3
- Alanine biosynthesis: 3, 4
- Glycine cleavage system: 3, 4
- L-rhamnose utilization: 3, 3
- Histidine Degradation: 3, 3
- Proline, 4-hydroxyproline uptake and utilization: 3, 1
- Lactose and Galactose Uptake and Utilization: 3, 3
- Glycerolipid and Glycerophospholipid Metabolism in Bacteria: 3, 8
- Macromolecule biosynthesis: 3, 78
- CMP-N-acetylneuraminate Biosynthesis: 2, 2
- D-galactonate catabolism: 2, 2
- Maltose and Maltodextrin Utilization: 2, 2
- Colanic acid biosynthesis: 2, 2
- Valine degradation: 2, 2
- L-Arabinose utilization: 2, 2
- Protection from Reactive Oxygen Species: 2, 7
- Leucine Degradation and HMG-CoA Metabolism: 2, 2
- Trehalose Biosynthesis: 2, 2
- Hexitol degradation: 2, 3
- Glyoxylate bypass: 2, 2
- Respiratory dehydrogenases 1: 2, 2
- Pyruvate Alanine Serine Interconversions: 2, 4
- D-ribose utilization: 2, 3
- One-carbon metabolism by tetrahydropterines: 2, 2
- Glutathione synthesis: 2, 2
- Trehalose Uptake and Utilization: 2, 3
- Ribitol, Xylitol, Arabitol, Mannitol and Sorbitol utilization: 1, 1
- Methicillin resistance in Staphylococci: 1, 1
- Xylose utilization: 1, 1
- Mannitol Utilization: 1, 1
- Glycerol fermenation to 1,3-propanediol: 1, 3
- Lysine degradation: 1, 2
- Fructose utilization: 1, 1
- Protein Acetylation and Deacetylation in Bacteria: 1, 1
- Di-Inositol-Phosphate biosynthesis: 1, 1
- Sucrose utilization: 1, 2
- Chitin and N-acetylglucosamine utilization: 1, 1
- Threonine anaerobic catabolism gene cluster: 1, 4
- Calvin-Benson cycle: 1, 2
- Pyruvate:ferredoxin oxidoreductase: 1, 1
- Lipid A-Ara4N pathway ( Polymyxin resistance ): 1, 1
- Glu-tRNA(Gln) transamidation: 1, 1
- tRNA modification Archaea Henri: 1, 1
- Siderophore enterobactin biosynthesis and ferric enterbactin transport: 1, 1
- Teichoic and lipoteichoic acids biosynthesis: 1, 1
- Fermentations: Lactate: 1, 1
- N-linked Glycosylation in Bacteria: 1, 1
- Entner-Doudoroff Pathway: 1, 1
- Fructooligosaccharides(FOS) and Raffinose Utilization: 1, 1
- Phenylalanine synthesis: 1, 1
- Choline and Betaine Uptake and Betaine Biosynthesis: 1, 1
- Serine-glyoxylate cycle: 1, 1
- Formate dehydrogenase: 1, 7
- Ethanolamine utilization: 1, 2
- tRNA processing: 1, 6
- Succinate dehydrogenase: 1, 8
- Glyoxylate Synthesis: 1, 1

Biomass reaction Biomass: 34.7965 H2O + 40.1701 ATP + 0.00340879 NAD + 0.00340879 NADP + 0.00340879 CoA + 0.00340879 FAD + 0.00340879 Pyridoxal phosphate + 0.00340879 S-Adenosyl-L-methionine + 0.256013 L-Glutamate + 0.00340879 Heme + 0.00340879 Mn2+ + 0.595803 Glycine + 0.00340879 Zn2+ + 0.500058 L-Alanine + 0.209101 GTP + 0.333546 L-Lysine + 0.234679 L-Aspartate + 0.00340879 GSH + 0.00340879 Sulfate + 0.288275 L-Arginine + 0.129877 CTP + 0.256013 L-Glutamine + 0.209702 L-Serine + 0.00340879 TPP + 0.00340879 Cu2+ + 0.149341 L-Methionine + 0.140267 UTP + 0.00340879 Ca2+ + 0.0551573 L-Tryptophan + 0.180562 L-Phenylalanine + 0.134251 L-Tyrosine + 0.0889802 L-Cysteine + 0.00340879 Tetrahydrofolate + 0.00340879 Cl- + 0.438657 L-Leucine + 0.0112207 dATP + 0.00340879 Putrescine + 0.0926226 L-Histidine + 0.215426 L-Proline + 0.234679 L-Asparagine + 0.00340879 Co2+ + 0.411598 L-Valine + 0.246647 L-Threonine + 0.00340879 Calomide + 0.00340879 10-Formyltetrahydrofolate + 0.00340879 K+ + 0.00340879 Riboflavin + 0.0122726 dGTP + 0.00340879 Mg_Mg + 0.00340879 Spermidine + 0.282551 L-Isoleucine + 0.00340879 5-Methyltetrahydrofolate + 0.0122726 dCTP + 0.0112207 TTP + 0.00340879 Siroheme + 0.0290879 Bactoprenyl diphosphate + 0.00340879 Fe2+ + 0.00340879 fe3 + 0.00340879 ACP + 0.00340879 2-Demethylmenaquinone 8 + 0.0290879 core oligosaccharide lipid A + 0.00340879 Menaquinone 8 + 0.010648 phosphatidylethanolamine dioctadecanoyl + 0.010648 Phosphatidylglycerol dioctadecanoyl + 0.00340879 Ubiquinone-8 + 0.0290879 Peptidoglycan polymer (n subunits) + 0.010648 Diisoheptadecanoylphosphatidylethanolamine + 0.010648 Dianteisoheptadecanoylphosphatidylethanolamine + 0.010648 Diisoheptadecanoylphosphatidylglycerol + 0.010648 Dianteisoheptadecanoylphosphatidylglycerol + 0.010648 Stearoylcardiolipin (B. subtilis) + 0.010648 Isoheptadecanoylcardiolipin (B. subtilis) + 0.010648 Anteisoheptadecanoylcardiolipin (B. subtilis) + Protein biosynthesis + DNA replication + RNA transcription => 40 ADP + 39.9966 Phosphate + 0.602396 PPi + 40 H+ + 0.00340879 Dimethylbenzimidazole + 0.00340879 Cobinamide + Biomass + 0.00340879 apo-ACP + 0.0290879 Peptidoglycan polymer (n-1 subunits)